One subsystem of GCA_013009555.1 (dienerlab/2026_strain_course), a genome-scale metabolic model of an organism or community that the file does not name: 34 reactions and 2 genes.

- ATP + CoA + Butyrate -> H+ + AMP + PPi + Butyryl-CoA in the cytosol. Butanoate:CoA ligase (AMP-forming) (EC 6.2.1.2, 6.2.1.3), encoded by CP046176_1_1600 or CP046176_1_345. KEGG R01176; MetaNetX MNXR106852.
- ATP + CoA + Palmitate -> H+ + AMP + PPi + Palmitoyl-CoA in the cytosol. Palmitate:CoA ligase (AMP-forming) (EC 6.2.1.2, 6.2.1.3), encoded by CP046176_1_1600 or CP046176_1_345. KEGG R01280; MetaNetX MNXR99153.
- ATP + CoA + Ferulate -> H+ + AMP + PPi + Feruloyl-CoA in the cytosol. Ferulate:CoA ligase (AMP-forming) (EC 6.2.1.34), encoded by CP046176_1_1600. KEGG R02194; MetaNetX MNXR99582.
- ATP + CoA + fa1 -> AMP + PPi + fa1coa in the cytosol. FACOAL140(ISO) (EC 6.2.1.2, 6.2.1.3), encoded by CP046176_1_1600 or CP046176_1_345.
- ATP + CoA + fa4 -> AMP + PPi + fa4coa in the cytosol. FACOAL150(anteiso) (EC 6.2.1.2, 6.2.1.3), encoded by CP046176_1_1600 or CP046176_1_345.
- ATP + CoA + fa3 -> AMP + PPi + fa3coa in the cytosol. FACOAL150(ISO) (EC 6.2.1.2, 6.2.1.3), encoded by CP046176_1_1600 or CP046176_1_345.
- ATP + CoA + fa6 -> AMP + PPi + fa6coa in the cytosol. FACOAL160(ISO) (EC 6.2.1.2, 6.2.1.3), encoded by CP046176_1_1600 or CP046176_1_345.
- ATP + CoA + fa12 -> AMP + PPi + fa12coa in the cytosol. FACOAL170(anteiso) (EC 6.2.1.2, 6.2.1.3), encoded by CP046176_1_1600 or CP046176_1_345.
- ATP + CoA + fa11 -> AMP + PPi + fa11coa in the cytosol. FACOAL170(ISO) (EC 6.2.1.2, 6.2.1.3), encoded by CP046176_1_1600 or CP046176_1_345.
- ATP + CoA + Myristic acid -> H+ + AMP + PPi + Myristoyl-CoA in the cytosol. acyl-coenzyme A ligase (EC 6.2.1.2, 6.2.1.3), encoded by CP046176_1_1600 or CP046176_1_345.
- ATP [cytosol] + CoA [cytosol] + H+ [extracellular space] + Decanoate [extracellular space] -> 2 H+ [cytosol] + AMP [cytosol] + PPi [cytosol] + Decanoyl-CoA [cytosol]. fatty-acid-CoA ligase (decanoate transport via vectoral Co-A coupling) (EC 6.2.1.2, 6.2.1.3), encoded by CP046176_1_1600 or CP046176_1_345.
- ATP [cytosol] + CoA [cytosol] + H+ [extracellular space] + ddca [extracellular space] -> 2 H+ [cytosol] + AMP [cytosol] + PPi [cytosol] + Lauroyl-CoA [cytosol]. fatty-acid-CoA ligase (dodecanoate transport via vectoral Co-A coupling) (EC 6.2.1.2, 6.2.1.3), encoded by CP046176_1_1600 or CP046176_1_345.
- ATP [cytosol] + CoA [cytosol] + H+ [extracellular space] + Myristic acid [extracellular space] -> 2 H+ [cytosol] + AMP [cytosol] + PPi [cytosol] + Myristoyl-CoA [cytosol]. fatty-acid-CoA ligase (tetradecanoate transport via vectoral Co-A coupling) (EC 6.2.1.2, 6.2.1.3), encoded by CP046176_1_1600 or CP046176_1_345.
- ATP [cytosol] + CoA [cytosol] + H+ [extracellular space] + tetradecenoate [extracellular space] -> H+ [cytosol] + AMP [cytosol] + PPi [cytosol] + Tetradecenoyl-CoA [cytosol]. fatty-acid-CoA ligase (tetradecenoate transport via vectoral Co-A coupling) (EC 6.2.1.2, 6.2.1.3), encoded by CP046176_1_1600 or CP046176_1_345.
- ATP [cytosol] + CoA [cytosol] + H+ [extracellular space] + Palmitate [extracellular space] -> 2 H+ [cytosol] + AMP [cytosol] + PPi [cytosol] + Palmitoyl-CoA [cytosol]. fatty-acid-CoA ligase (hexadecanoate transport via vectoral Co-A coupling) (EC 6.2.1.2, 6.2.1.3), encoded by CP046176_1_1600 or CP046176_1_345.
- ATP [cytosol] + CoA [cytosol] + H+ [extracellular space] + hexadecenoate [extracellular space] -> H+ [cytosol] + AMP [cytosol] + PPi [cytosol] + Hexadecenoyl-CoA [cytosol]. fatty-acid-CoA ligase (hexadecenoate transport via vectoral Co-A coupling) (EC 6.2.1.2, 6.2.1.3), encoded by CP046176_1_1600 or CP046176_1_345.
- ATP [cytosol] + CoA [cytosol] + H+ [extracellular space] + ocdca [extracellular space] -> 2 H+ [cytosol] + AMP [cytosol] + PPi [cytosol] + strcoa [cytosol]. fatty-acid-CoA ligase (octadecanoate transport via vectoral Co-A coupling) (EC 6.2.1.2, 6.2.1.3), encoded by CP046176_1_1600 or CP046176_1_345.
- ATP [cytosol] + CoA [cytosol] + H+ [extracellular space] + octadecenoate [extracellular space] -> H+ [cytosol] + AMP [cytosol] + PPi [cytosol] + Octadecenoyl-CoA [cytosol]. fatty-acid-CoA ligase (octadecenoate transport via vectoral Co-A coupling) (EC 6.2.1.2, 6.2.1.3), encoded by CP046176_1_1600 or CP046176_1_345.
- ATP [cytosol] + CoA [cytosol] + H+ [extracellular space] + Hexanoate [extracellular space] -> 2 H+ [cytosol] + AMP [cytosol] + PPi [cytosol] + Hexanoyl-CoA [cytosol]. fatty-acid-CoA ligase (hexanoate transport via vectoral Co-A coupling) (EC 6.2.1.2, 6.2.1.3), encoded by CP046176_1_1600 or CP046176_1_345.
- ATP [cytosol] + CoA [cytosol] + H+ [extracellular space] + octanoate [extracellular space] -> 2 H+ [cytosol] + AMP [cytosol] + PPi [cytosol] + Octanoyl-CoA [cytosol]. fatty-acid-CoA ligase (octanoate transport via vectoral Co-A coupling) (EC 6.2.1.2, 6.2.1.3), encoded by CP046176_1_1600 or CP046176_1_345.
- ATP + CoA + octanoate -> H+ + AMP + PPi + Octanoyl-CoA in the cytosol. octanoyl-CoA ligase (EC 6.2.1.2, 6.2.1.3), encoded by CP046176_1_1600 or CP046176_1_345. MetaNetX MNXR99205.
- ATP + CoA + octadecynoate -> AMP + PPi + Octadecynoyl-CoA in the cytosol. fatty-acid--CoA ligase (octadecynoate) (EC 6.2.1.2, 6.2.1.3), encoded by CP046176_1_1600 or CP046176_1_345.
- ATP + CoA + ocdca -> H+ + AMP + PPi + strcoa in the cytosol. acyl-coenzyme A ligase (EC 6.2.1.2, 6.2.1.3), encoded by CP046176_1_1600 or CP046176_1_345. MetaNetX MNXR99164.
- ATP + CoA + ddca -> H+ + AMP + PPi + Lauroyl-CoA in the cytosol. acyl-coenzyme A ligase (EC 6.2.1.2, 6.2.1.3), encoded by CP046176_1_1600 or CP046176_1_345. MetaNetX MNXR120051.
- ATP + CoA + Decanoate -> H+ + AMP + PPi + Decanoyl-CoA in the cytosol. fatty-acid--CoA ligase (decanoate), peroxisomal (EC 6.2.1.2, 6.2.1.3), encoded by CP046176_1_1600 or CP046176_1_345. MetaNetX MNXR118203.
- ATP + CoA + Fatty acid (Iso-C16:1) <-> H+ + AMP + PPi + Iso-C16:1 CoA in the cytosol. fatty-acid--CoA ligase (Iso-C16:1) (EC 6.2.1.2, 6.2.1.3), encoded by CP046176_1_1600 or CP046176_1_345.
- ATP + CoA + Fatty acid (Anteiso-C17:1) <-> H+ + AMP + PPi + Anteiso-C17:1 CoA in the cytosol. fatty-acid--CoA ligase (anteiso-C17:1) (EC 6.2.1.2, 6.2.1.3), encoded by CP046176_1_1600 or CP046176_1_345.
- ATP + CoA + Fatty acid (Iso-C17:1) <-> H+ + AMP + PPi + Iso-C17:1 CoA in the cytosol. fatty-acid--CoA ligase (Iso-C17:1) (EC 6.2.1.2, 6.2.1.3), encoded by CP046176_1_1600 or CP046176_1_345.
- ATP + CoA + fa1 -> AMP + PPi + Iso-C14:0 CoA in the cytosol. fatty-acid--CoA ligase (Iso-C14:0) (EC 6.2.1.2, 6.2.1.3), encoded by CP046176_1_1600 or CP046176_1_345.
- ATP + CoA + fa4 -> AMP + PPi + Anteiso-C15:0 CoA in the cytosol. fatty-acid--CoA ligase (anteiso-C15:0) (EC 6.2.1.2, 6.2.1.3), encoded by CP046176_1_1600 or CP046176_1_345.
- ATP + CoA + fa3 -> AMP + PPi + Iso-C15:0 CoA in the cytosol. fatty-acid--CoA ligase (Iso-C15:0) (EC 6.2.1.2, 6.2.1.3), encoded by CP046176_1_1600 or CP046176_1_345.
- ATP + CoA + fa6 -> AMP + PPi + Iso-C16:0 CoA in the cytosol. fatty-acid--CoA ligase (Iso-C16:0) (EC 6.2.1.2, 6.2.1.3), encoded by CP046176_1_1600 or CP046176_1_345.
- ATP + CoA + fa11 -> AMP + PPi + Iso-C17:0 CoA in the cytosol. fatty-acid--CoA ligase (Iso-C17:0) (EC 6.2.1.2, 6.2.1.3), encoded by CP046176_1_1600 or CP046176_1_345.
- ATP + CoA + Oleate -> H+ + AMP + PPi + cis-octadec-9-enoyl-coa in the cytosol. acyl coa transferase (c18:1(c9)) (EC 6.2.1.2, 6.2.1.3), encoded by CP046176_1_1600 or CP046176_1_345. MetaNetX MNXR122919.

Genes: CP046176_1_1600, CP046176_1_345

Subsystem: 6-gingerol analog biosynthesis (engineered)